One subsystem of SRR9206030.asm1 (Gibbons-Lab/2021_microbiome_course_data), a genome-scale metabolic model of an organism or community that the file does not name: 7 reactions and 4 genes.
The model file names no subsystems; reactions are grouped by the subsystem or pathway that their identifiers have in BiGG, VMH, KEGG or MetaCyc, so a group may be only a fragment of its pathway.

reaction | equation | compartment | EC | gene rule | PMID
Dihydrodipicolinate reductase (NADH) reversible | 2,3-Dihydrodipicolinate + H+ + NADH => NAD+ + 2,3,4,5-Tetrahydrodipicolinate | cytosol | 1.3.1.26 | k141_37_11 | -
L-2,3,4,5-tetrahydrodipicolinate N2-acetyltransferase | Acetyl-CoA + H2O + 2,3,4,5-Tetrahydrodipicolinate <=> CoA + N-Acetyl-L-2-amino-6-oxopimelate | cytosol | 2.3.1.-, 2.3.1.89 | k141_94_88 | -
E N-acetyl-L,L-diaminopimelate aminotransferase | L-Glutamate + N-Acetyl-L-2-amino-6-oxopimelate <=> 2-Oxoglutarate + N6-Acetyl-LL-2,6-diaminoheptanedioate | cytosol | 2.6.1.- | k141_73_47 | -
AACT | Acetyl-CoA + 2-Oxoglutarate + H2O + 2 H+ <=> CoA + 2 Hydroxybutane 1 2 4 tricarboxylate C7H7O7 | cytosol | - | k141_89_2 | -
HCITI | 2 Hydroxybutane 1 2 4 tricarboxylate C7H7O7 <=> Homoisocitrate C7H7O7 | cytosol | - | - | -
HICITD | Homoisocitrate C7H7O7 + NAD+ <=> 2 Oxoadipate + CO2 + 3 H+ + NADH | cytosol | - | k141_89_2 | -
N-acetyl-L,L-diaminopimelate deacetylase | H2O + N6-Acetyl-LL-2,6-diaminoheptanedioate <=> LL-2,6-Diaminoheptanedioate + Acetate | cytosol | 3.5.1.47 | - | -

Genes: k141_89_2, k141_73_47, k141_37_11, k141_94_88

Subsystem: Lysine biosynthesis